Fatty acid biosynthesis in an organism or community that the file does not name
Subsystem of S. cerevisiae genome-scale model (desmondlun/MOST), a genome-scale metabolic model of an organism or community that the file does not name. It holds 6 reactions.

1. Long-chain-fatty-acid--CoA ligase 2 (FAA2), EC 6.2.1.3
   ATP + CoA + long-chain carboxylate <=> acyl CoAs + AMP + diphosphate  (cytosol)

2. Long-chain-fatty-acid--CoA ligase 3 (FAA3), EC 6.2.1.3
   ATP + CoA + long-chain carboxylate <=> acyl CoAs + AMP + diphosphate  (cytosol)

3. Long-chain-fatty-acid--CoA ligase 1 (FAA1), EC 6.2.1.3
   ATP + CoA + long-chain carboxylate <=> acyl CoAs + AMP + diphosphate  (cytosol)

4. Long-chain-fatty-acid--CoA ligase 4 (FAA4), EC 6.2.1.3
   ATP + CoA + long-chain carboxylate <=> acyl CoAs + AMP + diphosphate  (cytosol)

5. Acetyl-CoA acetyltransferase (ERG10_1), EC 2.3.1.9
   2 acetyl-CoA <=> acetoacetyl-CoA + CoA  (cytosol)

6. Acetyl-CoA acetyltransferase (ERG10_2), EC 2.3.1.9
   2 acetyl-CoA <=> acetoacetyl-CoA + CoA  (mitochondria)